1-Acyl-sn-glycero-3-phosphoglycerol (N-C18:1) metabolism (SMP0698679)

Organism: Morganella morganii
Category: Metabolite Pathway / Metabolic
Propagated by homology from SMP0653510

Description:
The metabolism of 1-Acyl-sn-glycero-3-phosphoethanolamine compounds represents a tightly coordinated sequence of biosynthetic and degradative processes that connect lipid metabolism with central carbon pathways such as glycolysis. The pathway typically begins with the formation of glycerol 3-phosphate, generated through the NADPH-dependent reduction of dihydroxyacetone phosphate (DHAP) by glycerol-3-phosphate dehydrogenase, linking the lipid pathway to glycolytic intermediates. This glycerol 3-phosphate then serves as a foundational scaffold for phospholipid biosynthesis. In the first acylation step, glycerol-3-phosphate acyltransferase transfers an acyl group from a corresponding acyl-CoA (such as lauroyl-, myristoyl-, or palmitoyl-CoA) to the sn-1 position, producing a lysophosphatidic acid (LysoPA) species. A second acyl chain, typically unsaturated, is added at the sn-2 position by 1-acylglycerol-3-phosphate O-acyltransferase, forming a fully acylated phosphatidic acid (PA). This PA is then activated by CDP-diglyceride synthetase using cytidine triphosphate (CTP) to yield CDP-diacylglycerol (CDP-DG), a key intermediate in the biosynthesis of phospholipids. Through the action of phosphatidylserine synthase, L-serine is incorporated to form phosphatidylserine (PS), which is subsequently decarboxylated by phosphatidylserine decarboxylase to produce phosphatidylethanolamine (PE). This PE can then undergo N-acylation of its ethanolamine headgroup, catalyzed by phospholipase A1, which transfers an additional acyl group (often saturated) from an acyl-CoA to form 1-Acyl-sn-glycero-3-phosphoethanolamine (N-acyl-PE). At this point, the N-acyl-PE molecule may function as a membrane-associated signaling or structural lipid. However, it can also be routed back into central metabolism. Glycerophosphoryl diester phosphodiesterase hydrolyzes the compound to yield 1-acyl-sn-glycerol 3-phosphate, ethanolamine, and a proton. The liberated ethanolamine is further catabolized by ethanolamine ammonia-lyase, which converts it into acetaldehyde and ammonia. Acetaldehyde is then oxidized by acetaldehyde dehydrogenase in the presence of NAD⁺ and Coenzyme A to form acetyl-CoA, a core metabolic intermediate that feeds directly into the TCA cycle or glycolysis via the acetyl-CoA.